One subsystem of 54007.0 (lanl/friendlyNets), a genome-scale metabolic model of Anaerococcus octavius: 5 reactions and 5 genes.
The model file names no subsystems; reactions are grouped by the subsystem or pathway that their identifiers have in BiGG, VMH, KEGG or MetaCyc, so a group may be only a fragment of its pathway.

1. (R)-Lactate:NAD+ oxidoreductase, EC 1.1.1.28
   NAD + D-Lactate <=> NADH + Pyruvate + H+  (cytosol)
   Genes: WP_101540533.1

2. ATP:pyruvate,phosphate phosphotransferase, EC 2.7.9.1
   ATP + Phosphate + Pyruvate => PPi + AMP + Phosphoenolpyruvate + 2 H+  (cytosol)
   Genes: WP_101540460.1

3. (S)-lactaldehyde:NAD+ oxidoreductase, EC 1.2.1.-, 1.2.1.21, 1.2.1.22
   L-Lactaldehyde + H2O + NAD <=> NADH + 2 H+ + L-Lactate  (cytosol)
   Genes: WP_101539753.1

4. Acetyl phosphate phosphohydrolase, EC 3.6.1.7
   H2O + Acetylphosphate => Phosphate + Acetate + H+  (cytosol)
   Genes: WP_101540097.1

5. (S)-Malate:NADP+ oxidoreductase(oxaloacetate-decarboxylating), EC 1.1.1.40
   NADP + L-Malate => NADPH + CO2 + Pyruvate  (cytosol)
   Genes: WP_101540338.1

Subsystem: Pyruvate metabolism